Bile acid metabolism in Escherichia coli MS 145 7
Subsystem of AGORA2 Escherichia coli MS 145 7, a genome-scale metabolic model of Escherichia coli MS 145 7, version 2.01. It holds 6 reactions and 2 genes.

- Cholate + Nicotinamide adenine dinucleotide <-> 3alpha,12alpha-Dihydroxy-7-oxo-5beta-cholanate + proton + Nicotinamide adenine dinucleotide - reduced in the cytosol. 7-alpha-hydroxysteroid dehydrogenase, no gene assigned.
- Cholate [periplasm] + Nicotinamide adenine dinucleotide [cytosol] <-> 3alpha,12alpha-Dihydroxy-7-oxo-5beta-cholanate [periplasm] + proton [cytosol] + Nicotinamide adenine dinucleotide - reduced [cytosol]. 7-alpha hydroxysteroid dehydrogenase, NAD+ dependent, cholate specific, periplasmatic, no gene assigned.
- chenodeoxycholate [periplasm] + Nicotinamide adenine dinucleotide [cytosol] <-> 7-Dehydrochenodeoxycholate [periplasm] + proton [cytosol] + Nicotinamide adenine dinucleotide - reduced [cytosol]. 7-alpha hydroxysteroid dehydrogenase, NAD+ dependent, chenodeoxycholate specific, periplasmatic, no gene assigned.
- Glycodeoxycholic Acid + Water -> deoxycholic acid + Glycine + proton in the periplasm. Glycodeoxycholate hydrolysis by bile salt hydrolase (EC 3.5.1.24), periplasmatic, no gene assigned.
- 3alpha,7alpha,12alpha,24-Tetrahydroxy-5beta-cholestanoyl-CoA + Nicotinamide adenine dinucleotide <-> 3alpha,7alpha,12alpha-trihydroxy-24-oxo-5beta-cholestan-26-oyl-CoA(4-) + proton + Nicotinamide adenine dinucleotide - reduced in the cytosol. rxn03289, encoded by HMPREF9348_RS06890 or HMPREF9348_RS09420.
- Water + Taurodeoxycholic acid -> deoxycholic acid + Taurine in the periplasm. Taurodeoxycholate hydrolysis by bile salt hydrolase (EC 3.5.1.24), periplasmatic, no gene assigned.

Genes: HMPREF9348_RS06890, HMPREF9348_RS09420